Valine, leucine and isoleucine biosynthesis - Alicycliphilus denitrificans K601
KEGG pathway adk00290
Organism: Alicycliphilus denitrificans K601 (Prokaryotes > Bacteria > Betaproteobacteria > Alicycliphilus)
The steps and any description are KEGG's general ones. This genome's genes are matched to them by orthology.
Only part of this genome's gene assignments is listed here.
Class: Metabolism > Amino acid metabolism

Valine/isoleucine biosynthesis, pyruvate => valine / 2-oxobutanoate => isoleucine (module M00019, complete in this genome)
(1) Pyruvate => (S)-2-Acetolactate. (S)-2-Acetolactate + CO2 <=> 2 Pyruvate (R00226, EC 2.2.1.6). Catalysed by acetolactate synthase I/II/III large subunit: Alide2_1021, Alide2_3047, Alide2_3131; acetolactate synthase I/III small subunit: Alide2_3130.
(2) (S)-2-Acetolactate <=> 3-Hydroxy-3-methyl-2-oxobutanoic acid (R05071, EC 1.1.1.86). Catalysed by ketol-acid reductoisomerase: Alide2_3129.
(3) 3-Hydroxy-3-methyl-2-oxobutanoic acid <=> (R)-2,3-Dihydroxy-3-methylbutanoate. (R)-2,3-Dihydroxy-3-methylbutanoate + NADP+ <=> 3-Hydroxy-3-methyl-2-oxobutanoic acid + NADPH + H+ (R04440, EC 1.1.1.86). Catalysed by ketol-acid reductoisomerase: Alide2_3129.
Alternative to steps 2-3: (S)-2-Acetolactate => (R)-2,3-Dihydroxy-3-methylbutanoate. (R)-2,3-Dihydroxy-3-methylbutanoate + NADP+ <=> (S)-2-Acetolactate + NADPH + H+ (R04439, EC 1.1.1.86). Catalysed by ketol-acid reductoisomerase: Alide2_3129.
(4) (R)-2,3-Dihydroxy-3-methylbutanoate => 3-Methyl-2-oxobutanoic acid. (R)-2,3-Dihydroxy-3-methylbutanoate <=> 3-Methyl-2-oxobutanoic acid + H2O (R04441, EC 4.2.1.9). Catalysed by dihydroxy-acid dehydratase: Alide2_1106, Alide2_1107.
(5) 3-Methyl-2-oxobutanoic acid => L-Valine. L-Valine + 2-Oxoglutarate <=> 3-Methyl-2-oxobutanoic acid + L-Glutamate (R01214, EC 2.6.1.42). Catalysed by branched-chain amino acid aminotransferase: Alide2_0244.
(6) New starting compound: 2-Oxobutanoate => (S)-2-Aceto-2-hydroxybutanoate. Pyruvate + 2-Oxobutanoate <=> (S)-2-Aceto-2-hydroxybutanoate + CO2 (R08648, EC 2.2.1.6). Catalysed by acetolactate synthase I/II/III large subunit: Alide2_1021, Alide2_3047, Alide2_3131; acetolactate synthase I/III small subunit: Alide2_3130.
(7) (S)-2-Aceto-2-hydroxybutanoate <=> (R)-3-Hydroxy-3-methyl-2-oxopentanoate (R05069, EC 1.1.1.86). Catalysed by ketol-acid reductoisomerase: Alide2_3129.
(8) (R)-3-Hydroxy-3-methyl-2-oxopentanoate <=> (R)-2,3-Dihydroxy-3-methylpentanoate. (R)-2,3-Dihydroxy-3-methylpentanoate + NADP+ <=> (R)-3-Hydroxy-3-methyl-2-oxopentanoate + NADPH + H+ (R05068, EC 1.1.1.86). Catalysed by ketol-acid reductoisomerase: Alide2_3129.
(9) (R)-2,3-Dihydroxy-3-methylpentanoate => (S)-3-Methyl-2-oxopentanoic acid. (R)-2,3-Dihydroxy-3-methylpentanoate <=> (S)-3-Methyl-2-oxopentanoic acid + H2O (R05070, EC 4.2.1.9). Catalysed by dihydroxy-acid dehydratase: Alide2_1106, Alide2_1107.
(10) (S)-3-Methyl-2-oxopentanoic acid => L-Isoleucine. L-Isoleucine + 2-Oxoglutarate <=> (S)-3-Methyl-2-oxopentanoic acid + L-Glutamate (R02199, EC 2.6.1.42). Catalysed by branched-chain amino acid aminotransferase: Alide2_0244.

Leucine biosynthesis, 2-oxoisovalerate => 2-oxoisocaproate (module M00432, complete in this genome)
(1) 3-Methyl-2-oxobutanoic acid + Acetyl-CoA => alpha-Isopropylmalate. alpha-Isopropylmalate + CoA <=> Acetyl-CoA + 3-Methyl-2-oxobutanoic acid + H2O (R01213, EC 2.3.3.13). Catalysed by 2-isopropylmalate synthase: Alide2_3121, Alide2_3122.
(2) alpha-Isopropylmalate <=> (2R,3S)-3-Isopropylmalate. alpha-Isopropylmalate <=> 2-Isopropylmaleate + H2O (R03968, EC 4.2.1.33). Catalysed by 3-isopropylmalate/(R)-2-methylmalate dehydratase large subunit: Alide2_0334, Alide2_1066, Alide2_1308, Alide2_3942; 3-isopropylmalate/(R)-2-methylmalate dehydratase small subunit: Alide2_1065, Alide2_1306, Alide2_3941. Then: (2R,3S)-3-Isopropylmalate <=> 2-Isopropylmaleate + H2O (R04001, EC 4.2.1.33). Catalysed by 3-isopropylmalate/(R)-2-methylmalate dehydratase large subunit: Alide2_0334, Alide2_1066, Alide2_1308, Alide2_3942; 3-isopropylmalate/(R)-2-methylmalate dehydratase small subunit: Alide2_1065, Alide2_1306, Alide2_3941.
(3) (2R,3S)-3-Isopropylmalate => 4-Methyl-2-oxopentanoate. (2R,3S)-3-Isopropylmalate + NAD+ <=> (2S)-2-Isopropyl-3-oxosuccinate + NADH + H+ (R04426, EC 1.1.1.85). Catalysed by 3-isopropylmalate dehydrogenase: Alide2_0783, Alide2_1305. Then: 4-Methyl-2-oxopentanoate + CO2 <=> (2S)-2-Isopropyl-3-oxosuccinate (R01652). Non-enzymatic.

Isoleucine biosynthesis, pyruvate => 2-oxobutanoate (module M00535, partly present)
(1) Pyruvate => (R)-2-Methylmalate. Reaction R07399.
(2) (R)-2-Methylmalate => 2-Methylmaleate. (R)-2-Methylmalate <=> 2-Methylmaleate + H2O (R03896, EC 4.2.1.35). Catalysed by 3-isopropylmalate/(R)-2-methylmalate dehydratase large subunit: Alide2_0334, Alide2_1066, Alide2_1308, Alide2_3942; 3-isopropylmalate/(R)-2-methylmalate dehydratase small subunit: Alide2_1065, Alide2_1306, Alide2_3941.
(3) 2-Methylmaleate => D-erythro-3-Methylmalate. 2-Methylmaleate + H2O <=> D-erythro-3-Methylmalate (R03898, EC 4.2.1.35). Catalysed by 3-isopropylmalate/(R)-2-methylmalate dehydratase large subunit: Alide2_0334, Alide2_1066, Alide2_1308, Alide2_3942; 3-isopropylmalate/(R)-2-methylmalate dehydratase small subunit: Alide2_1065, Alide2_1306, Alide2_3941.
(4) D-erythro-3-Methylmalate => 2-Oxobutanoate. 2-Oxobutanoate + CO2 + NADH + H+ <=> D-erythro-3-Methylmalate + NAD+ (R00994, EC 1.1.1.85). Catalysed by 3-isopropylmalate dehydrogenase: Alide2_0783, Alide2_1305.

Further reactions
L-Threonine => 2-Oxobutanoate. L-Threonine <=> 2-Oxobutanoate + Ammonia (R00996, EC 4.3.1.19). Catalysed by threonine dehydratase: Alide2_0105, Alide2_0760, Alide2_4242.
3-Methyl-2-oxobutanoic acid <=> L-Valine. L-Valine + Pyruvate <=> 3-Methyl-2-oxobutanoic acid + L-Alanine (R01215, EC 2.6.1.66). Catalysed by alanine-synthesizing transaminase: Alide2_1174.
L-Leucine <=> 4-Methyl-2-oxopentanoate. L-Leucine + 2-Oxoglutarate <=> 4-Methyl-2-oxopentanoate + L-Glutamate (R01090, EC 2.6.1.42). Catalysed by branched-chain amino acid aminotransferase: Alide2_0244.

Modules complete in this genome
Valine/isoleucine biosynthesis, pyruvate => valine / 2-oxobutanoate => isoleucine (M00019)
Isoleucine biosynthesis, threonine => 2-oxobutanoate => isoleucine (M00570)
Leucine biosynthesis, 2-oxoisovalerate => 2-oxoisocaproate (M00432)
